A KEGG organism pathway
Organism: Planctellipticum variicoloris (Prokaryotes > Bacteria > Planctomycetota > Planctellipticum) (part 2 of 6)
The steps and any description are KEGG's general ones. This genome's genes are matched to them by orthology.

Reaction sequence 10
8. 7-Cyano-7-carbaguanine <=> 7-Aminomethyl-7-carbaguanine. 7-Aminomethyl-7-carbaguanine + 2 NADP+ <=> 7-Cyano-7-carbaguanine + 2 NADPH + 2 H+ (R07605, EC 1.7.1.13). Catalysed by 7-cyano-7-deazaguanine reductase: queF (SH412_000066).

Reaction sequence 11
1. Chorismate <=> Anthranilate. Chorismate + Ammonia <=> Anthranilate + Pyruvate + H2O (R00985, EC 4.1.3.27). Catalysed by anthranilate synthase component I: trpE (SH412_002174); anthranilate synthase component II: SH412_000601, SH412_003700. Alternatively: Chorismate + L-Glutamine <=> Anthranilate + Pyruvate + L-Glutamate (R00986, EC 4.1.3.27). Catalysed by anthranilate synthase component I: trpE; anthranilate synthase component II: SH412_000601, SH412_003700.
2. Anthranilate <=> N-(5-Phospho-D-ribosyl)anthranilate. N-(5-Phospho-D-ribosyl)anthranilate + Diphosphate <=> Anthranilate + 5-Phospho-alpha-D-ribose 1-diphosphate (R01073, EC 2.4.2.18). Catalysed by anthranilate phosphoribosyltransferase: trpD (SH412_001412).
3. N-(5-Phospho-D-ribosyl)anthranilate <=> 1-(2-Carboxyphenylamino)-1-deoxy-D-ribulose 5-phosphate (R03509, EC 5.3.1.24). Catalysed by phosphoribosylanthranilate isomerase: SH412_001755.
4. 1-(2-Carboxyphenylamino)-1-deoxy-D-ribulose 5-phosphate <=> Indoleglycerol phosphate. 1-(2-Carboxyphenylamino)-1-deoxy-D-ribulose 5-phosphate <=> Indoleglycerol phosphate + CO2 + H2O (R03508, EC 4.1.1.48). Catalysed by indole-3-glycerol phosphate synthase: trpC (SH412_003416).
5. Indoleglycerol phosphate <=> L-Tryptophan. L-Serine + Indoleglycerol phosphate <=> L-Tryptophan + D-Glyceraldehyde 3-phosphate + H2O (R02722, EC 4.2.1.20). Catalysed by tryptophan synthase alpha chain: trpA (SH412_005613); tryptophan synthase beta chain: trpB (SH412_005614).

Reaction sequence 12
1. L-Glutamate <=> N-Acetyl-L-glutamate. Acetyl-CoA + L-Glutamate <=> CoA + N-Acetyl-L-glutamate (R00259, EC 2.3.1.1). Catalysed by amino-acid N-acetyltransferase: SH412_000377; glutamate N-acetyltransferase / amino-acid N-acetyltransferase: argJ (SH412_004514).
2. N-Acetyl-L-glutamate <=> N-Acetyl-L-glutamate 5-phosphate. ATP + N-Acetyl-L-glutamate <=> ADP + N-Acetyl-L-glutamate 5-phosphate (R02649, EC 2.7.2.8). Catalysed by acetylglutamate kinase: argB (SH412_000090).
3. N-Acetyl-L-glutamate 5-phosphate <=> N-Acetyl-L-glutamate 5-semialdehyde. N-Acetyl-L-glutamate 5-semialdehyde + Orthophosphate + NADP+ <=> N-Acetyl-L-glutamate 5-phosphate + NADPH + H+ (R03443, EC 1.2.1.38). Catalysed by N-acetyl-gamma-glutamyl-phosphate reductase: argC (SH412_005551).
4. N-Acetyl-L-glutamate 5-semialdehyde <=> N-Acetylornithine. N-Acetylornithine + 2-Oxoglutarate <=> N-Acetyl-L-glutamate 5-semialdehyde + L-Glutamate (R02283, EC 2.6.1.11). Catalysed by acetylornithine/N-succinyldiaminopimelate aminotransferase: SH412_000089.
5. N-Acetylornithine <=> L-Ornithine. N-Acetylornithine + H2O <=> Acetate + L-Ornithine (R00669, EC 3.5.1.16). Catalysed by acetylornithine deacetylase: SH412_000594, SH412_001358. Alternatively: N-Acetylornithine + L-Glutamate <=> L-Ornithine + N-Acetyl-L-glutamate (R02282, EC 2.3.1.35). Catalysed by glutamate N-acetyltransferase / amino-acid N-acetyltransferase: argJ.

Reaction sequence 13 (genes listed for only part of it)
1. Geranylgeranyl diphosphate <=> Prephytoene diphosphate. 2 Geranylgeranyl diphosphate <=> Diphosphate + Prephytoene diphosphate (R02065, EC 2.5.1.32). Catalysed by 15-cis-phytoene synthase: SH412_005147.
2. Prephytoene diphosphate <=> 15-cis-Phytoene. Prephytoene diphosphate <=> Diphosphate + 15-cis-Phytoene (R04218, EC 2.5.1.32). Catalysed by 15-cis-phytoene synthase: SH412_005147.
3. 15-cis-Phytoene <=> 15,9'-dicis-Phytofluene. Reaction R09653. No gene is listed for this step.
4. 15,9'-dicis-Phytofluene <=> 9,15,9'-tricis-zeta-Carotene. Reaction R09654. No gene is listed for this step.
5. 9,15,9'-tricis-zeta-Carotene <=> 9,9'-dicis-zeta-Carotene. Reaction R09655. No gene is listed for this step.
6. 9,9'-dicis-zeta-Carotene <=> 7,9,9'-tricis-Neurosporene. Reaction R09656. No gene is listed for this step.
7. 7,9,9'-tricis-Neurosporene <=> 7,9,7',9'-tetracis-Lycopene. Reaction R09658. No gene is listed for this step.
8. 7,9,7',9'-tetracis-Lycopene <=> Lycopene. Reaction R07512. No gene is listed for this step.
9. From the product of step 2: 15-cis-Phytoene <=> all-trans-Phytofluene. 15-cis-Phytoene + Acceptor <=> all-trans-Phytofluene + Reduced acceptor (R09692, EC 1.3.99.28, 1.3.99.29, 1.3.99.31). Catalysed by phytoene desaturase: crtI (SH412_005253).
10. all-trans-Phytofluene <=> all-trans-zeta-Carotene. all-trans-Phytofluene + Acceptor <=> all-trans-zeta-Carotene + Reduced acceptor (R04787, EC 1.3.99.28, 1.3.99.29, 1.3.99.31). Catalysed by phytoene desaturase: crtI.
11. all-trans-zeta-Carotene <=> all-trans-Neurosporene. all-trans-zeta-Carotene + Reduced acceptor + Oxygen <=> all-trans-Neurosporene + 2 H2O + Acceptor (R04798, EC 1.3.99.26, 1.3.99.28, 1.3.99.31). Catalysed by phytoene desaturase: crtI.
12. all-trans-Neurosporene <=> Lycopene. all-trans-Neurosporene + Reduced acceptor + Oxygen <=> Lycopene + Acceptor + 2 H2O (R04800, EC 1.3.99.26, 1.3.99.31). Catalysed by phytoene desaturase: crtI.

Reaction sequence 14
1. D-Glucose 1-phosphate <=> ADP-glucose. ATP + D-Glucose 1-phosphate <=> Diphosphate + ADP-glucose (R00948, EC 2.7.7.27). Catalysed by glucose-1-phosphate adenylyltransferase: SH412_001753, glgC (SH412_001845).
2. ADP-glucose <=> Amylose. ADP-glucose + Amylose <=> ADP + Amylose (R02421, EC 2.4.1.21). Catalysed by starch synthase: glgA (SH412_001511).
3. Amylose <=> Starch (R02110, EC 2.4.1.18). Catalysed by 1,4-alpha-glucan branching enzyme: glgB (SH412_003349), SH412_005348.
4. Starch <=> Maltodextrin. Starch + n H2O <=> (n+1) Maltodextrin (R11261, EC 3.2.1.68). Catalysed by isoamylase: glgX (SH412_003240), SH412_003726, glgX (SH412_004008), glgX (SH412_004592).
5. Maltodextrin <=> 1-alpha-D-[(1->4)-alpha-D-Glucosyl](n-1)-alpha-D-glucopyranoside (R01824, EC 5.4.99.15). Catalysed by (1->4)-alpha-D-glucan 1-alpha-D-glucosylmutase: treY (SH412_003388).
6. 1-alpha-D-[(1->4)-alpha-D-Glucosyl](n-1)-alpha-D-glucopyranoside <=> alpha,alpha-Trehalose. 1-alpha-D-[(1->4)-alpha-D-Glucosyl](n-1)-alpha-D-glucopyranoside + H2O <=> alpha,alpha-Trehalose + Maltodextrin (R11256, EC 3.2.1.141). Catalysed by maltooligosyltrehalose trehalohydrolase: treZ (SH412_003387).

Reaction sequence 15
1. Ammonia <=> L-Glutamine. ATP + L-Glutamate + Ammonia <=> ADP + Orthophosphate + L-Glutamine (R00253, EC 6.3.1.2). Catalysed by glutamine synthetase: SH412_000914, glnA (SH412_005616).
2. L-Glutamine <=> Carbamoyl phosphate. 2 ATP + L-Glutamine + HCO3- + H2O <=> 2 ADP + Orthophosphate + L-Glutamate + Carbamoyl phosphate (R00575, EC 6.3.5.5). Catalysed by carbamoyl-phosphate synthase large subunit: carB (SH412_000401); carbamoyl-phosphate synthase small subunit: carA (SH412_003705).
3. Carbamoyl phosphate <=> L-Citrulline. Carbamoyl phosphate + L-Ornithine <=> Orthophosphate + L-Citrulline (R01398, EC 2.1.3.3). Catalysed by ornithine carbamoyltransferase: argF (SH412_000088).
4. L-Citrulline <=> N-(L-Arginino)succinate. ATP + L-Citrulline + L-Aspartate <=> AMP + Diphosphate + N-(L-Arginino)succinate (R01954, EC 6.3.4.5). Catalysed by argininosuccinate synthase: SH412_004199.
5. N-(L-Arginino)succinate <=> L-Arginine. N-(L-Arginino)succinate <=> Fumarate + L-Arginine (R01086, EC 4.3.2.1). Catalysed by argininosuccinate lyase: argH (SH412_005212).
6. L-Arginine <=> CO2 + Ammonia. L-Arginine + 2 H2O <=> L-Ornithine + CO2 + 2 Ammonia (R13308, EC 3.5.3.27). Catalysed by arginine dihydrolase / ornithine cyclodeaminase: SH412_004331.

Reaction sequence 16
1. IMP <=> Xanthosine 5'-phosphate. IMP + NAD+ + H2O <=> Xanthosine 5'-phosphate + NADH + H+ (R01130, EC 1.1.1.205). Catalysed by IMP dehydrogenase: guaB (SH412_003878).
2. Xanthosine 5'-phosphate <=> GMP. ATP + Xanthosine 5'-phosphate + Ammonia <=> AMP + Diphosphate + GMP (R01230, EC 6.3.5.2). Catalysed by GMP synthase (glutamine-hydrolysing): guaA (SH412_000996). Alternatively: ATP + Xanthosine 5'-phosphate + L-Glutamine + H2O <=> AMP + Diphosphate + GMP + L-Glutamate (R01231, EC 6.3.5.2). Catalysed by GMP synthase (glutamine-hydrolysing): guaA.
3. GMP <=> GDP. ATP + GMP <=> ADP + GDP (R00332, EC 2.7.4.8). Catalysed by guanylate kinase: gmk (SH412_004174).
4. GDP <=> GTP. ATP + GDP <=> ADP + GTP (R00330, EC 2.7.4.6). Catalysed by nucleoside-diphosphate kinase: ndk (SH412_003706).

Reaction sequence 17
1. UMP <=> UDP. ATP + UMP <=> ADP + UDP (R00158, EC 2.7.4.22). Catalysed by uridylate kinase: pyrH (SH412_000744).
2. UDP <=> UTP. ATP + UDP <=> ADP + UTP (R00156, EC 2.7.4.6). Catalysed by nucleoside-diphosphate kinase: ndk.
3. UTP <=> CTP. ATP + UTP + Ammonia <=> ADP + Orthophosphate + CTP (R00571, EC 6.3.4.2). Catalysed by CTP synthase: SH412_001420. Alternatively: ATP + UTP + L-Glutamine + H2O <=> ADP + Orthophosphate + CTP + L-Glutamate (R00573, EC 6.3.4.2). Catalysed by CTP synthase: SH412_001420.
4. CTP <=> CDP. ATP + CDP <=> ADP + CTP (R00570, EC 2.7.4.6). Catalysed by nucleoside-diphosphate kinase: ndk.

Reaction sequence 18
1. L-Aspartate <=> Iminoaspartate. L-Aspartate + Oxygen <=> Iminoaspartate + Hydrogen peroxide (R00481, EC 1.4.3.16). Catalysed by L-aspartate oxidase: nadB (SH412_001147).
2. Iminoaspartate <=> Quinolinate. Quinolinate + 2 H2O + Orthophosphate <=> Iminoaspartate + Glycerone phosphate (R04292, EC 2.5.1.72). Catalysed by quinolinate synthase: nadA (SH412_003583).
3. Quinolinate <=> Nicotinate D-ribonucleotide. Nicotinate D-ribonucleotide + Diphosphate + CO2 <=> Quinolinate + 5-Phospho-alpha-D-ribose 1-diphosphate (R03348, EC 2.4.2.19). Catalysed by nicotinate-nucleotide pyrophosphorylase (carboxylating): nadC (SH412_001242).
4. Nicotinate D-ribonucleotide <=> Deamino-NAD+. ATP + Nicotinate D-ribonucleotide <=> Diphosphate + Deamino-NAD+ (R03005, EC 2.7.7.18). Catalysed by nicotinate-nucleotide adenylyltransferase: nadD (SH412_000592).
5. Deamino-NAD+ <=> NAD+. ATP + Deamino-NAD+ + L-Glutamine + H2O <=> AMP + Diphosphate + NAD+ + L-Glutamate (R00257, EC 6.3.5.1). Catalysed by NAD+ synthase (glutamine-hydrolysing): SH412_000388.

Reaction sequence 19
1. Pantothenate <=> D-4'-Phosphopantothenate. ATP + Pantothenate <=> ADP + D-4'-Phosphopantothenate (R03018, EC 2.7.1.33). Catalysed by type III pantothenate kinase: SH412_003951.
2. D-4'-Phosphopantothenate <=> (R)-4'-Phosphopantothenoyl-L-cysteine. CTP + D-4'-Phosphopantothenate + L-Cysteine <=> CMP + Diphosphate + (R)-4'-Phosphopantothenoyl-L-cysteine (R04231, EC 6.3.2.5). Catalysed by phosphopantothenoylcysteine decarboxylase / phosphopantothenate---cysteine ligase: SH412_004177.
3. (R)-4'-Phosphopantothenoyl-L-cysteine <=> Pantetheine 4'-phosphate. (R)-4'-Phosphopantothenoyl-L-cysteine <=> Pantetheine 4'-phosphate + CO2 (R03269, EC 4.1.1.36). Catalysed by phosphopantothenoylcysteine decarboxylase / phosphopantothenate---cysteine ligase: SH412_004177.
4. Pantetheine 4'-phosphate <=> Dephospho-CoA. ATP + Pantetheine 4'-phosphate <=> Diphosphate + Dephospho-CoA (R03035, EC 2.7.7.3). Catalysed by pantetheine-phosphate adenylyltransferase: coaD (SH412_001716).
5. Dephospho-CoA <=> CoA. ATP + Dephospho-CoA <=> ADP + CoA (R00130, EC 2.7.1.24). Catalysed by dephospho-CoA kinase: coaE (SH412_001236).

Reaction sequence 20
1. Pimeloyl-[acyl-carrier protein] <=> 8-Amino-7-oxononanoate. Pimeloyl-[acyl-carrier protein] + L-Alanine <=> 8-Amino-7-oxononanoate + Acyl-carrier protein + CO2 (R10124, EC 2.3.1.47). Catalysed by 8-amino-7-oxononanoate synthase: bioF (SH412_002450).
2. New starting compound: Pimeloyl-CoA <=> 8-Amino-7-oxononanoate. Pimeloyl-CoA + L-Alanine <=> 8-Amino-7-oxononanoate + CoA + CO2 (R03210, EC 2.3.1.47). Catalysed by 8-amino-7-oxononanoate synthase: bioF.
3. 8-Amino-7-oxononanoate <=> 7,8-Diaminononanoate. S-Adenosyl-L-methionine + 8-Amino-7-oxononanoate <=> S-Adenosyl-4-methylthio-2-oxobutanoate + 7,8-Diaminononanoate (R03231, EC 2.6.1.62). Catalysed by adenosylmethionine---8-amino-7-oxononanoate aminotransferase: bioA (SH412_003851).
4. 7,8-Diaminononanoate <=> Dethiobiotin. ATP + 7,8-Diaminononanoate + CO2 <=> ADP + Orthophosphate + Dethiobiotin (R03182, EC 6.3.3.3). Catalysed by dethiobiotin synthetase: bioD (SH412_001623).
5. Dethiobiotin <=> Biotin. Dethiobiotin + Sulfur donor + 2 S-Adenosyl-L-methionine + 2 e- + 2 H+ <=> Biotin + 2 L-Methionine + 2 5'-Deoxyadenosine (R01078, EC 2.8.1.6). Catalysed by biotin synthase: bioB (SH412_002262).

Reaction sequence 21
1. GTP <=> (8S)-3',8-Cyclo-7,8-dihydroguanosine 5'-triphosphate. GTP + S-Adenosyl-L-methionine + Reduced acceptor <=> (8S)-3',8-Cyclo-7,8-dihydroguanosine 5'-triphosphate + 5'-Deoxyadenosine + L-Methionine + Acceptor (R09394, EC 4.1.99.22). Catalysed by GTP 3',8-cyclase: moaA (SH412_000780).
2. (8S)-3',8-Cyclo-7,8-dihydroguanosine 5'-triphosphate <=> Precursor Z. (8S)-3',8-Cyclo-7,8-dihydroguanosine 5'-triphosphate + H2O <=> Precursor Z + Diphosphate (R11372, EC 4.6.1.17). Catalysed by cyclic pyranopterin monophosphate synthase: moaC (SH412_005403).
3. Precursor Z <=> Molybdopterin. Precursor Z + 2 Thiocarboxy-[sulfur-carrier protein] <=> Molybdopterin + 2 Sulfur-carrier protein (R09395, EC 2.8.1.12). Catalysed by molybdopterin synthase catalytic subunit: SH412_000779.
4. Molybdopterin <=> Adenylated molybdopterin. ATP + Molybdopterin <=> Diphosphate + Adenylated molybdopterin (R09726, EC 2.7.7.75). Catalysed by molybdopterin adenylyltransferase: mog (SH412_001296).
5. Adenylated molybdopterin <=> Molybdoenzyme molybdenum cofactor. Adenylated molybdopterin + Molybdate <=> Molybdoenzyme molybdenum cofactor + AMP + H2O (R09735, EC 2.10.1.1). Catalysed by molybdopterin molybdotransferase: SH412_004501.

Reaction sequence 22
1. IMP <=> N6-(1,2-Dicarboxyethyl)-AMP. GTP + IMP + L-Aspartate <=> GDP + Orthophosphate + N6-(1,2-Dicarboxyethyl)-AMP (R01135, EC 6.3.4.4). Catalysed by adenylosuccinate synthase: SH412_004471.
2. N6-(1,2-Dicarboxyethyl)-AMP <=> AMP. N6-(1,2-Dicarboxyethyl)-AMP <=> Fumarate + AMP (R01083, EC 4.3.2.2). Catalysed by adenylosuccinate lyase: purB.
3. AMP <=> ADP. ATP + AMP <=> 2 ADP (R00127, EC 2.7.4.3). Catalysed by adenylate kinase: SH412_000470, SH412_004241.
4. ADP <=> ATP. ATP + NDP <=> ADP + Nucleoside triphosphate (R00331, EC 2.7.4.6). Catalysed by nucleoside-diphosphate kinase: ndk.

Reaction sequence 23
1. Sulfate <=> Adenylyl sulfate. ATP + Sulfate <=> Diphosphate + Adenylyl sulfate (R00529, EC 2.7.7.4). Catalysed by sulfate adenylyltransferase: SH412_001864.
2. Adenylyl sulfate <=> 3'-Phosphoadenylyl sulfate. ATP + Adenylyl sulfate <=> ADP + 3'-Phosphoadenylyl sulfate (R00509, EC 2.7.1.25). Catalysed by adenylylsulfate kinase: cysC (SH412_000192).
3. 3'-Phosphoadenylyl sulfate <=> Sulfite. Thioredoxin + 3'-Phosphoadenylyl sulfate <=> Thioredoxin disulfide + Sulfite + Adenosine 3',5'-bisphosphate (R02021, EC 1.8.4.8). Catalysed by phosphoadenosine phosphosulfate reductase: SH412_004430.
4. Sulfite <=> Hydrogen sulfide. Hydrogen sulfide + 6 Oxidized ferredoxin + 3 H2O <=> Sulfite + 6 Reduced ferredoxin + 6 H+ (R00859, EC 1.8.7.1). Catalysed by sulfite reductase (ferredoxin): SH412_000332.

Reaction sequence 24
1. Glycine + Lipoylprotein <=> [Protein]-S8-aminomethyldihydrolipoyllysine + CO2 (R03425, EC 1.4.4.2). Catalysed by glycine cleavage system P protein (glycine dehydrogenase) subunit 1: gcvPA (SH412_003499); glycine cleavage system P protein (glycine dehydrogenase) subunit 2: gcvPB (SH412_003498).
2. [Protein]-S8-aminomethyldihydrolipoyllysine + Tetrahydrofolate <=> Dihydrolipoylprotein + 5,10-Methylenetetrahydrofolate + Ammonia (R04125, EC 2.1.2.10). Catalysed by glycine cleavage system T protein (aminomethyltransferase): gcvT (SH412_002613).
3. Dihydrolipoylprotein <=> Lipoylprotein. Dihydrolipoylprotein + NAD+ <=> Lipoylprotein + NADH + H+ (R03815, EC 1.8.1.4). Catalysed by dihydrolipoyl dehydrogenase: lpdA.
4. From the substrate of step 2: Glycine + Tetrahydrofolate <=> Ammonia + 5,10-Methylenetetrahydrofolate. Glycine + Tetrahydrofolate + NAD+ <=> 5,10-Methylenetetrahydrofolate + Ammonia + CO2 + NADH + H+ (R01221, EC 1.4.1.27). Catalysed by glycine cleavage system P protein (glycine dehydrogenase) subunit 1: gcvPA; glycine cleavage system P protein (glycine dehydrogenase) subunit 2: gcvPB; dihydrolipoyl dehydrogenase: lpdA; glycine cleavage system T protein (aminomethyltransferase): gcvT; glycine cleavage system H protein: SH412_001920, gcvH (SH412_003500).

Reaction sequence 25
1. 3-Methyl-2-oxobutanoic acid + Acetyl-CoA <=> alpha-Isopropylmalate. alpha-Isopropylmalate + CoA <=> Acetyl-CoA + 3-Methyl-2-oxobutanoic acid + H2O (R01213, EC 2.3.3.13). Catalysed by 2-isopropylmalate synthase: SH412_002150, cimA (SH412_002726), SH412_004518.
2. alpha-Isopropylmalate => (2R,3S)-3-Isopropylmalate. alpha-Isopropylmalate <=> 2-Isopropylmaleate + H2O (R03968, EC 4.2.1.33). Catalysed by 3-isopropylmalate/(R)-2-methylmalate dehydratase large subunit: leuC (SH412_004731); 3-isopropylmalate/(R)-2-methylmalate dehydratase small subunit: leuD (SH412_004736). Then: (2R,3S)-3-Isopropylmalate <=> 2-Isopropylmaleate + H2O (R04001, EC 4.2.1.33). Catalysed by 3-isopropylmalate/(R)-2-methylmalate dehydratase large subunit: leuC; 3-isopropylmalate/(R)-2-methylmalate dehydratase small subunit: leuD.
3. (2R,3S)-3-Isopropylmalate <=> 4-Methyl-2-oxopentanoate. (2R,3S)-3-Isopropylmalate + NAD+ <=> (2S)-2-Isopropyl-3-oxosuccinate + NADH + H+ (R04426, EC 1.1.1.85). Catalysed by 3-isopropylmalate dehydrogenase: leuB (SH412_002053). Then: 4-Methyl-2-oxopentanoate + CO2 <=> (2S)-2-Isopropyl-3-oxosuccinate (R01652). Non-enzymatic.

Reaction sequence 26 (genes listed for only part of it)
1. Acetyl-CoA <=> Malonyl-CoA. ATP + Acetyl-CoA + HCO3- <=> ADP + Orthophosphate + Malonyl-CoA (R00742, EC 6.4.1.2). Catalysed by acetyl-CoA carboxylase, biotin carboxylase subunit: accC (SH412_000981); acetyl-CoA carboxylase carboxyl transferase subunit alpha: SH412_002790; acetyl-CoA carboxylase carboxyl transferase subunit beta: accD (SH412_002204); acetyl-CoA carboxylase biotin carboxyl carrier protein: accB (SH412_000980).
2. Malonyl-CoA <=> Malonyl-[acyl-carrier protein]. Malonyl-CoA + Acyl-carrier protein <=> CoA + Malonyl-[acyl-carrier protein] (R01626, EC 2.3.1.39). Catalysed by [acyl-carrier-protein] S-malonyltransferase: SH412_002744, fabD (SH412_003195).
3. From the substrate of step 1: Acetyl-CoA <=> Acetyl-[acyl-carrier protein]. Reaction R01624. No gene is listed for this step.
4. Acetyl-[acyl-carrier protein] + Malonyl-[acyl-carrier protein] <=> Acetoacetyl-[acp]. Reaction R04355 (SH412_001163, SH412_003172, fabF, SH412_005141), as in step 1 of reaction sequence 1.
Alternative to steps 3-4: Acetyl-CoA + Malonyl-[acyl-carrier protein] <=> Acetoacetyl-[acp]. Acetyl-CoA + Malonyl-[acyl-carrier protein] <=> Acetoacetyl-[acp] + CoA + CO2 (R10707, EC 2.3.1.180). Catalysed by 3-oxoacyl-[acyl-carrier-protein] synthase III: SH412_000115.

Reaction sequence 27
1. Pyruvate + Thiamin diphosphate => 2-(alpha-Hydroxyethyl)thiamine diphosphate. Pyruvate + Thiamin diphosphate <=> 2-(alpha-Hydroxyethyl)thiamine diphosphate + CO2 (R00014, EC 1.2.4.1, 2.2.1.6). Catalysed by pyruvate dehydrogenase E1 component: aceE (SH412_001092); acetolactate synthase I/II/III large subunit: ilvB; acetolactate synthase I/III small subunit: ilvN.
2. 2-(alpha-Hydroxyethyl)thiamine diphosphate + Enzyme N6-(lipoyl)lysine <=> [Dihydrolipoyllysine-residue acetyltransferase] S-acetyldihydrolipoyllysine + Thiamin diphosphate (R03270, EC 1.2.4.1). Catalysed by pyruvate dehydrogenase E1 component: aceE.
3. [Dihydrolipoyllysine-residue acetyltransferase] S-acetyldihydrolipoyllysine => Acetyl-CoA + Enzyme N6-(dihydrolipoyl)lysine. Acetyl-CoA + Enzyme N6-(dihydrolipoyl)lysine <=> CoA + [Dihydrolipoyllysine-residue acetyltransferase] S-acetyldihydrolipoyllysine (R02569, EC 2.3.1.12). Catalysed by pyruvate dehydrogenase E2 component (dihydrolipoyllysine-residue acetyltransferase): SH412_001093, SH412_005078.
Alternative to steps 1-3: Pyruvate <=> Acetyl-CoA. Pyruvate + CoA + NAD+ <=> Acetyl-CoA + CO2 + NADH + H+ (R00209, EC 1.2.1.104). Catalysed by pyruvate dehydrogenase E1 component: aceE; dihydrolipoyl dehydrogenase: lpdA; pyruvate dehydrogenase E2 component (dihydrolipoyllysine-residue acetyltransferase): SH412_001093, SH412_005078. Alternatively: 2 Reduced ferredoxin + Acetyl-CoA + CO2 + 2 H+ <=> 2 Oxidized ferredoxin + Pyruvate + CoA (R01196, EC 1.2.7.1). Catalysed by pyruvate-ferredoxin/flavodoxin oxidoreductase: nifJ (SH412_002981). Alternatively: Pyruvate + CoA + Oxidized flavodoxin <=> Acetyl-CoA + CO2 + Reduced flavodoxin (R10866, EC 1.2.8.1). Catalysed by pyruvate-ferredoxin/flavodoxin oxidoreductase: nifJ.
4. Enzyme N6-(dihydrolipoyl)lysine <=> Enzyme N6-(lipoyl)lysine. Reaction R07618 (lpdA), as in step 6 of reaction sequence 7.

Reaction sequence 28
1. Octanoyl-[acp] <=> [Lipoyl-carrier protein E2]-N6-octanoyl-L-lysine. Octanoyl-[acp] + Lipoyl-carrier protein E2 <=> [Lipoyl-carrier protein E2]-N6-octanoyl-L-lysine + Acyl-carrier protein (R12427, EC 2.3.1.181). Catalysed by lipoyl(octanoyl) transferase: SH412_000922.
2. [Lipoyl-carrier protein E2]-N6-octanoyl-L-lysine <=> Enzyme N6-(dihydrolipoyl)lysine. [Lipoyl-carrier protein E2]-N6-octanoyl-L-lysine + [Fe-S] cluster scaffold protein carrying a [4Fe-4S]2+ cluster + 2 S-Adenosyl-L-methionine + 2 Reduced [2Fe-2S] ferredoxin + 8 H+ <=> Enzyme N6-(dihydrolipoyl)lysine + [Fe-S] cluster scaffold protein + 2 Hydrogen sulfide + 4 Fe2+ + 2 L-Methionine + 2 5'-Deoxyadenosine + 2 Oxidized [2Fe-2S] ferredoxin (R12423, EC 2.8.1.8). Catalysed by lipoyl synthase: lipA (SH412_000923).
3. From the substrate of step 1: Octanoyl-[acp] <=> [Glycine cleavage system H]-N6-octanoyl-L-lysine. Octanoyl-[acp] + Glycine cleavage system H <=> [Glycine cleavage system H]-N6-octanoyl-L-lysine + Acyl-carrier protein (R12428, EC 2.3.1.181). Catalysed by lipoyl(octanoyl) transferase: SH412_000922; lipoyl(octanoyl) transferase: SH412_003497.
4. [Glycine cleavage system H]-N6-octanoyl-L-lysine <=> Dihydrolipoylprotein. [Glycine cleavage system H]-N6-octanoyl-L-lysine + [Fe-S] cluster scaffold protein carrying a [4Fe-4S]2+ cluster + 2 S-Adenosyl-L-methionine + 2 Reduced [2Fe-2S] ferredoxin + 8 H+ <=> Dihydrolipoylprotein + [Fe-S] cluster scaffold protein + 2 Hydrogen sulfide + 4 Fe2+ + 2 L-Methionine + 2 5'-Deoxyadenosine + 2 Oxidized [2Fe-2S] ferredoxin (R12424, EC 2.8.1.8). Catalysed by lipoyl synthase: lipA.

Reaction sequence 29
1. 3-Phospho-D-glycerate <=> 3-Phosphonooxypyruvate. 3-Phospho-D-glycerate + NAD+ <=> 3-Phosphonooxypyruvate + NADH + H+ (R01513, EC 1.1.1.95). Catalysed by D-3-phosphoglycerate dehydrogenase / 2-oxoglutarate reductase: SH412_000267, serA (SH412_000770), SH412_005086.
2. 3-Phosphonooxypyruvate <=> O-Phospho-L-serine. O-Phospho-L-serine + 2-Oxoglutarate <=> 3-Phosphonooxypyruvate + L-Glutamate (R04173, EC 2.6.1.52). Catalysed by phosphoserine aminotransferase: serC (SH412_000822).
3. O-Phospho-L-serine <=> L-Serine. O-Phospho-L-serine + H2O <=> L-Serine + Orthophosphate (R00582, EC 3.1.3.3). Catalysed by phosphoserine phosphatase: SH412_001593.

Reaction sequence 30
1. L-Glutamate <=> L-Glutamyl 5-phosphate. ATP + L-Glutamate <=> ADP + L-Glutamyl 5-phosphate (R00239, EC 2.7.2.11). Catalysed by glutamate 5-kinase: proB (SH412_001960).
2. L-Glutamyl 5-phosphate <=> L-Glutamate 5-semialdehyde. L-Glutamate 5-semialdehyde + Orthophosphate + NADP+ <=> L-Glutamyl 5-phosphate + NADPH + H+ (R03313, EC 1.2.1.41). Catalysed by glutamate-5-semialdehyde dehydrogenase: SH412_004057.
3. L-Glutamate 5-semialdehyde <=> (S)-1-Pyrroline-5-carboxylate. L-Glutamate 5-semialdehyde <=> (S)-1-Pyrroline-5-carboxylate + H2O (R03314). Non-enzymatic.
4. (S)-1-Pyrroline-5-carboxylate <=> L-Proline. L-Proline + NADP+ <=> (S)-1-Pyrroline-5-carboxylate + NADPH + H+ (R01251, EC 1.5.1.2). Catalysed by pyrroline-5-carboxylate reductase: proC (SH412_005140).

Reaction sequence 31
1. D-Fructose 6-phosphate <=> D-Mannose 6-phosphate. D-Mannose 6-phosphate <=> D-Fructose 6-phosphate (R00772, EC 5.3.1.8). Catalysed by mannose-6-phosphate isomerase: SH412_000725, SH412_002561.
2. D-Mannose 6-phosphate <=> D-Mannose 1-phosphate (R01818, EC 5.4.2.8). Catalysed by phosphomannomutase: glmM (SH412_001425); phosphomannomutase / phosphoglucomutase: SH412_004659.
3. D-Mannose 1-phosphate <=> GDP-mannose. GTP + D-Mannose 1-phosphate <=> Diphosphate + GDP-mannose (R00885, EC 2.7.7.13). Catalysed by mannose-1-phosphate guanylyltransferase: SH412_000399, SH412_000726.

Reaction sequence 32
1. L-Serine <=> O-Acetyl-L-serine. L-Serine + Acetyl-CoA <=> O-Acetyl-L-serine + CoA (R00586, EC 2.3.1.30). Catalysed by serine O-acetyltransferase: SH412_001761, cysE (SH412_005588).
2. O-Acetyl-L-serine + Hydrogen sulfide <=> L-Cysteine. O-Acetyl-L-serine + Hydrogen sulfide <=> L-Cysteine + Acetate (R00897, EC 2.5.1.47). Catalysed by cysteine synthase: cysK (SH412_002874), cysK (SH412_004223).

Reaction sequence 33
1. Acetyl-CoA <=> Acetyl phosphate. Acetyl-CoA + Orthophosphate <=> CoA + Acetyl phosphate (R00230, EC 2.3.1.8). Catalysed by putative phosphotransacetylase: pduL (SH412_005409).
2. Acetyl phosphate <=> Acetate. ATP + Acetate <=> ADP + Acetyl phosphate (R00315, EC 2.7.2.1). Catalysed by acetate kinase: SH412_005412.

Reaction sequence 34
1. L-Proline <=> (S)-1-Pyrroline-5-carboxylate. L-Proline + Quinone <=> (S)-1-Pyrroline-5-carboxylate + Hydroquinone (R01253, EC 1.5.5.2). Catalysed by RHH-type transcriptional regulator, proline utilization regulon repressor / proline dehydrogenase / delta 1-pyrroline-5-carboxylate dehydrogenase: pruA (SH412_003616).
2. (S)-1-Pyrroline-5-carboxylate <=> L-Glutamate 5-semialdehyde. L-Glutamate 5-semialdehyde <=> (S)-1-Pyrroline-5-carboxylate + H2O (R03314). Non-enzymatic.
3. L-Glutamate 5-semialdehyde <=> L-Glutamate. L-Glutamate 5-semialdehyde + NADP+ + H2O <=> L-Glutamate + NADPH + H+ (R13148, EC 1.2.1.88). Catalysed by RHH-type transcriptional regulator, proline utilization regulon repressor / proline dehydrogenase / delta 1-pyrroline-5-carboxylate dehydrogenase: pruA.

Reaction sequence 35
1. UDP-glucose <=> UDP-glucuronate. UDP-glucose + H2O + 2 NAD+ <=> UDP-glucuronate + 2 NADH + 2 H+ (R00286, EC 1.1.1.22). Catalysed by UDPglucose 6-dehydrogenase: SH412_002361.
2. UDP-glucuronate <=> UDP-D-galacturonate (R01385, EC 5.1.3.6). Catalysed by UDP-glucuronate 4-epimerase: SH412_002362.

Reaction sequence 36 (genes listed for only part of it)
1. Acetyl-CoA <=> Pyruvate. Reaction R01196 (nifJ), as in the alternative to steps 1-3 of reaction sequence 27. Alternatively: Reaction R10866 (nifJ), as in the alternative to steps 1-3 of reaction sequence 27.
2. Pyruvate <=> Phosphoenolpyruvate. ATP + Pyruvate + H2O <=> AMP + Phosphoenolpyruvate + Orthophosphate (R00199, EC 2.7.9.2). Catalysed by pyruvate, water dikinase: ppsA (SH412_002701). Alternatively: ATP + Pyruvate + Orthophosphate <=> AMP + Phosphoenolpyruvate + Diphosphate (R00206, EC 2.7.9.1). Catalysed by pyruvate, orthophosphate dikinase: ppdK (SH412_002590).
3. Phosphoenolpyruvate <=> Oxaloacetate. Orthophosphate + Oxaloacetate <=> H2O + Phosphoenolpyruvate + CO2 (R00345, EC 4.1.1.31). Catalysed by phosphoenolpyruvate carboxylase: ppc (SH412_000396).
Alternative to steps 2-3: Pyruvate <=> Oxaloacetate. ATP + Pyruvate + HCO3- <=> ADP + Orthophosphate + Oxaloacetate (R00344, EC 6.4.1.1). Catalysed by pyruvate carboxylase: SH412_004413.
4. Oxaloacetate <=> (S)-Malate. Reaction R00342 (SH412_004584), as in step 10 of reaction sequence 7.
5. (S)-Malate <=> Fumarate. Reaction R01082 (SH412_005172), as in step 9 of reaction sequence 7.
6. Fumarate <=> Succinate. Reaction R02164 (SH412_002615, SH412_002614, SH412_002616), as in step 8 of reaction sequence 7.
7. Succinate <=> Succinyl-CoA. Reaction R00405 (sucD, sucC), as in step 7 of reaction sequence 7.
8. Succinyl-CoA <=> 2-Oxoglutarate. Reaction R01197. No gene is listed for this step.
9. 2-Oxoglutarate <=> Isocitrate. Reaction R00267. No gene is listed for this step.
10. Isocitrate <=> cis-Aconitate. Reaction R01900 (acnA), as in step 2 of reaction sequence 7.
11. cis-Aconitate <=> Citrate. Reaction R01325 (acnA), as in step 2 of reaction sequence 7.
12. Citrate <=> (3S)-Citryl-CoA. Reaction R01322. No gene is listed for this step.
13. (3S)-Citryl-CoA <=> Oxaloacetate + Acetyl-CoA. Reaction R00354. No gene is listed for this step.

Reaction sequence 37 (genes listed for only part of it)
1. GTP <=> Formamidopyrimidine nucleoside triphosphate. Reaction R00428 (folE), as in step 1 of reaction sequence 10.
2. Formamidopyrimidine nucleoside triphosphate <=> 2,5-Diaminopyrimidine nucleoside triphosphate. Reaction R05046 (folE), as in step 2 of reaction sequence 10.
3. 2,5-Diaminopyrimidine nucleoside triphosphate <=> 2,5-Diamino-6-(5'-triphosphoryl-3',4'-trihydroxy-2'-oxopentyl)-amino-4-oxopyrimidine. Reaction R05048 (folE), as in step 3 of reaction sequence 10.
4. 2,5-Diamino-6-(5'-triphosphoryl-3',4'-trihydroxy-2'-oxopentyl)-amino-4-oxopyrimidine <=> 7,8-Dihydroneopterin 3'-triphosphate. Reaction R04639 (folE), as in step 4 of reaction sequence 10.
5. 7,8-Dihydroneopterin 3'-triphosphate <=> Dihydroneopterin phosphate. Reaction R04638. No gene is listed for this step.
6. Dihydroneopterin phosphate <=> 7,8-Dihydroneopterin. Reaction R04621. No gene is listed for this step.
Alternative to steps 5-6: 7,8-Dihydroneopterin 3'-triphosphate <=> 7,8-Dihydroneopterin. 7,8-Dihydroneopterin 3'-triphosphate + 3 H2O <=> 7,8-Dihydroneopterin + 3 Orthophosphate (R04620, EC 3.1.3.1). Catalysed by alkaline phosphatase D: SH412_005119.
7. 7,8-Dihydroneopterin <=> 6-(Hydroxymethyl)-7,8-dihydropterin. Reaction R03504. No gene is listed for this step.
8. 6-(Hydroxymethyl)-7,8-dihydropterin <=> 6-Hydroxymethyl-7,8-dihydropterin diphosphate. ATP + 6-(Hydroxymethyl)-7,8-dihydropterin <=> AMP + 6-Hydroxymethyl-7,8-dihydropterin diphosphate (R03503, EC 2.7.6.3). Catalysed by 2-amino-4-hydroxy-6-hydroxymethyldihydropteridine diphosphokinase: folK (SH412_001200).
9. From the product of step 7: 6-(Hydroxymethyl)-7,8-dihydropterin <=> Dihydropteroate. 6-(Hydroxymethyl)-7,8-dihydropterin + 4-Aminobenzoate <=> Dihydropteroate + H2O (R03066, EC 2.5.1.15). Catalysed by dihydropteroate synthase: folP (SH412_001437).
10. From the product of step 8: 6-Hydroxymethyl-7,8-dihydropterin diphosphate <=> Dihydropteroate. 6-Hydroxymethyl-7,8-dihydropterin diphosphate + 4-Aminobenzoate <=> Diphosphate + Dihydropteroate (R03067, EC 2.5.1.15). Catalysed by dihydropteroate synthase: folP.
11. Dihydropteroate <=> Dihydrofolate. ATP + Dihydropteroate + L-Glutamate <=> ADP + Orthophosphate + Dihydrofolate (R02237, EC 6.3.2.12, 6.3.2.17). Catalysed by dihydrofolate synthase / folylpolyglutamate synthase: SH412_005430.
12. Dihydrofolate <=> Tetrahydrofolate. Reaction R00936 or R00939. No gene is listed for this step.

Reaction sequence 38
1. UDP-N-acetyl-alpha-D-glucosamine <=> UDP-3-O-(3-hydroxytetradecanoyl)-N-acetylglucosamine. (3R)-3-Hydroxytetradecanoyl-[acyl-carrier protein] + UDP-N-acetyl-alpha-D-glucosamine <=> Acyl-carrier protein + UDP-3-O-(3-hydroxytetradecanoyl)-N-acetylglucosamine (R04567, EC 2.3.1.129). Catalysed by UDP-N-acetylglucosamine acyltransferase: lpxA (SH412_000009), lpxA (SH412_004078).
2. UDP-3-O-(3-hydroxytetradecanoyl)-N-acetylglucosamine <=> UDP-3-O-(3-hydroxytetradecanoyl)-D-glucosamine. UDP-3-O-(3-hydroxytetradecanoyl)-N-acetylglucosamine + H2O <=> UDP-3-O-(3-hydroxytetradecanoyl)-D-glucosamine + Acetate (R04587, EC 3.5.1.108). Catalysed by UDP-3-O-[3-hydroxymyristoyl] N-acetylglucosamine deacetylase: SH412_005522.
3. UDP-3-O-(3-hydroxytetradecanoyl)-D-glucosamine <=> UDP-2,3-bis(3-hydroxytetradecanoyl)glucosamine. UDP-3-O-(3-hydroxytetradecanoyl)-D-glucosamine + (3R)-3-Hydroxytetradecanoyl-[acyl-carrier protein] <=> UDP-2,3-bis(3-hydroxytetradecanoyl)glucosamine + Acyl-carrier protein (R04550, EC 2.3.1.191). Catalysed by UDP-3-O-[3-hydroxymyristoyl] glucosamine N-acyltransferase: lpxD (SH412_003635).

The pathway described above: Metabolic pathways - Planctellipticum variicoloris
KEGG pathway pvar01100
